# Cardiolipin Biosynthesis CL(22:6(4Z,7Z,10Z,13Z,16Z,19Z)/22:6(4Z,7Z,10Z,13Z,16Z,19Z)/20:2(11Z,14Z)/20:5(5Z,8Z,11Z,14Z,17Z)) (SMP0344887)

Organism: Mus musculus
Category: Metabolite Pathway / Metabolic

## Summary
Cardiolipin (CL) is an important component of the inner mitochondrial membrane where it constitutes about 20% of the total lipid composition. It is essential for the optimal function of numerous enzymes that are involved in mitochondrial energy metabolism (Wikipedia). Cardiolipin biosynthesis occurs mainly in the mitochondria, but there also exists an alternative synthesis route for CDP-diacylglycerol that takes place in the endoplasmic reticulum. This second route may supplement this pathway. All membrane-localized enzymes are coloured dark green in the image. First, dihydroxyacetone phosphate (or glycerone phosphate) from glycolysis is used by the cytosolic enzyme glycerol-3-phosphate dehydrogenase [NAD(+)] to synthesize sn-glycerol 3-phosphate. Second, the mitochondrial outer membrane enzyme glycerol-3-phosphate acyltransferase esterifies an acyl-group to the sn-1 position of sn-glycerol 3-phosphate to form 1-acyl-sn-glycerol 3-phosphate (lysophosphatidic acid or LPA). Third, the enzyme 1-acyl-sn-glycerol-3-phosphate acyltransferase converts LPA into phosphatidic acid (PA or 1,2-diacyl-sn-glycerol 3-phosphate) by esterifying an acyl-group to the sn-2 position of the glycerol backbone. PA is then transferred to the inner mitochondrial membrane to continue cardiolipin synthesis. Fourth, magnesium-dependent phosphatidate cytidylyltransferase catalyzes the conversion of PA into CDP-diacylglycerol. Fifth, CDP-diacylglycerol--glycerol-3-phosphate 3-phosphatidyltransferase synthesizes phosphatidylglycerophosphate (PGP). Sixth, phosphatidylglycerophosphatase and protein-tyrosine phosphatase dephosphorylates PGP to form phosphatidylglycerol (PG). Last, cardiolipin synthase catalyzes the synthesis of cardiolipin by transferring a phosphatidyl group from a second CDP-diacylglycerol to PG. It requires a divalent metal cation cofactor.

## Reactions among these elements
1. Dihydroxyacetone phosphate + NADH => Glycerol 3-phosphate + NAD; catalyst: Glycerol-3-phosphate dehydrogenase [NAD(+)], cytoplasmic (Gpd1)
2. Docosahexaenoyl-CoA + Glycerol 3-phosphate => Coenzyme A + LysoPA(22:6(4Z,7Z,10Z,13Z,16Z,19Z)/0:0); catalyst: Glycerol-3-phosphate acyltransferase (Gpam)
3. LysoPA(22:6(4Z,7Z,10Z,13Z,16Z,19Z)/0:0) + Docosahexaenoyl-CoA => PA(22:6(4Z,7Z,10Z,13Z,16Z,19Z)/22:6(4Z,7Z,10Z,13Z,16Z,19Z)) + Coenzyme A; catalyst: 1-Acyl-sn-glycerol-3-phosphate acyltransferase epsilon (Agpat5)
4. Cytidine triphosphate + PA(22:6(4Z,7Z,10Z,13Z,16Z,19Z)/22:6(4Z,7Z,10Z,13Z,16Z,19Z)) => Pyrophosphate + CDP-DG(22:6(4Z,7Z,10Z,13Z,16Z,19Z)/22:6(4Z,7Z,10Z,13Z,16Z,19Z)); catalyst: Phosphatidate cytidylyltransferase 2 (Cds2)
5. CDP-DG(22:6(4Z,7Z,10Z,13Z,16Z,19Z)/22:6(4Z,7Z,10Z,13Z,16Z,19Z)) + Glycerol 3-phosphate => PGP(22:6(4Z,7Z,10Z,13Z,16Z,19Z)/22:6(4Z,7Z,10Z,13Z,16Z,19Z)) + Cytidine monophosphate; catalyst: CDP-diacylglycerol--glycerol-3-phosphate 3-phosphatidyltransferase, mitochondrial (Pgs1)

## Proteins
Glycerol-3-phosphate dehydrogenase [NAD(+)], cytoplasmic (Gpd1, P13707); Glycerol-3-phosphate dehydrogenase [NAD(+)], cytoplasmic (Gpd1, Q5DTS5); 1-Acyl-sn-glycerol-3-phosphate acyltransferase epsilon (Agpat5, Q9D1E8); 1-acyl-sn-glycerol-3-phosphate acyltransferase epsilon (Agpat5, Q8CGN6); Phosphatidate cytidylyltransferase 2 (Cds2, Q99L43); Phosphatidate cytidylyltransferase 2 (Cds2, Q6NSU1); CDP-diacylglycerol--glycerol-3-phosphate 3-phosphatidyltransferase, mitochondrial (Pgs1, Q8BHF7); CDP-diacylglycerol--glycerol-3-phosphate 3-phosphatidyltransferase, mitochondrial (Pgs1, Q8R4R7); Phosphatidylglycerophosphatase and protein-tyrosine phosphatase 1 (Ptpmt1, Q66GT5); Phosphatidylglycerophosphatase and protein-tyrosine phosphatase 1 (Ptpmt1, Q9D622); Glycerol-3-phosphate acyltransferase; Cardiolipin synthase

## Genes in the diagram
Gpam, Crls1

## Metabolites
CDP-DG(22:6(4Z,7Z,10Z,13Z,16Z,19Z)/22:6(4Z,7Z,10Z,13Z,16Z,19Z)); Coenzyme A; Cytidine monophosphate; Cytidine triphosphate; Dihydroxyacetone phosphate; Docosahexaenoyl-CoA; Glycerol 3-phosphate; Hydrogen Ion; LysoPA(22:6(4Z,7Z,10Z,13Z,16Z,19Z)/0:0); NAD; NADH; PA(22:6(4Z,7Z,10Z,13Z,16Z,19Z)/22:6(4Z,7Z,10Z,13Z,16Z,19Z)); PG(16:0/16:0); PGP(22:6(4Z,7Z,10Z,13Z,16Z,19Z)/22:6(4Z,7Z,10Z,13Z,16Z,19Z)); Phosphate; Pyrophosphate; Water

## References
PMID 3027100, PMID 3755721, PMID 3015943, PMID 1721057, PMID 16682971, PMID 16141072